Leucine Fermentation in an organism or community that the file does not name
Subsystem of SRR9221913.asm1 (Gibbons-Lab/2021_microbiome_course_data), a genome-scale metabolic model of an organism or community that the file does not name. It holds 5 reactions and 3 genes.
The model file names no subsystems; reactions are grouped by the subsystem or pathway that their identifiers have in BiGG, VMH, KEGG or MetaCyc, so a group may be only a fragment of its pathway.

1. H2CPD
   4-Methyl-2-oxopentanoate + 2 H+ + NADH => (R)-2-hydroxyisocaproate + NAD+  (cytosol)

2. H2CT
   CoA + (R)-2-hydroxyisocaproate => (R)-2-hydroxyisocaproyl-CoA + H2O  (cytosol)
   Genes: k141_52_53

3. H2CD
   (R)-2-hydroxyisocaproyl-CoA + H+ => H2O + 2-Isocaprenoyl-CoA  (cytosol)
   Genes: k141_39_29

4. L2OA
   H+ + 2-Isocaprenoyl-CoA + NADH => 2-Isocaproyl-CoA + NAD+  (cytosol)
   Genes: k141_49_58

5. ICCT
   H2O + 2-Isocaproyl-CoA => CoA + H+ + Isocaproate  (cytosol)
   Genes: k141_52_53